One subsystem of 382_genome (pavan-kumar-s/community_modelling), a genome-scale metabolic model of an organism or community that the file does not name: 25 reactions and 10 genes.

1. Acetyl-CoA:acetyl-CoA C-acetyltransferase, EC 2.3.1.16, 2.3.1.9
   2 Acetyl-CoA <-> CoA + Acetoacetyl-CoA  (cytosol)
   Genes: NODE_1_2610242_2609082 or NODE_1_1004369_1003062 or NODE_1_875269_876447 or NODE_1_1499623_1498448
   KEGG R00238; MetaNetX MNXR95194

2. (S)-3-Hydroxybutanoyl-CoA:NAD+ oxidoreductase, EC 1.1.1.35
   NAD + (S)-3-Hydroxybutyryl-CoA <-> H+ + NADH + Acetoacetyl-CoA  (cytosol)
   Genes: NODE_1_2612441_2610255 or NODE_1_1003059_1000918
   KEGG R01975; MetaNetX MNXR100541

3. butanoyl-CoA:acetyl-CoA C-butanoyltransferase, EC 2.3.1.16, 2.3.1.9
   Acetyl-CoA + Butyryl-CoA <-> CoA + 3-Oxohexanoyl-CoA  (cytosol)
   Genes: NODE_1_2610242_2609082 or NODE_1_1004369_1003062 or NODE_1_875269_876444 or NODE_1_1499623_1498448
   KEGG R01177; MetaNetX MNXR95196

4. (S)-Hydroxyhexanoyl-CoA:NAD+ oxidoreductase, EC 1.1.1.35
   NAD + (S)-Hydroxyhexanoyl-CoA <-> H+ + NADH + 3-Oxohexanoyl-CoA  (cytosol)
   Genes: NODE_1_2612441_2610255 or NODE_1_1003059_1000918
   KEGG R04748; MetaNetX MNXR100543

5. (S)-3-Hydroxybutanoyl-CoA hydro-lyase, EC 4.2.1.55
   (S)-3-Hydroxybutyryl-CoA <-> H2O + Crotonyl-CoA  (cytosol)
   Genes: NODE_1_3087445_3086606 or NODE_1_3086593_3085820
   KEGG R03026; MetaNetX MNXR97883

6. (3R)-3-Hydroxybutanoyl-CoA hydro-lyase, EC 4.2.1.55
   (R)-3-Hydroxybutanoyl-CoA <-> H2O + Crotonyl-CoA  (cytosol)
   Genes: NODE_1_3087445_3086606 or NODE_1_3086593_3085820
   KEGG R03027; MetaNetX MNXR107898

7. rxn03874, EC 4.2.1.55
   H2O + H+ + Crotonyl-CoA <-> 3-Hydroxybutanoyl-CoA  (cytosol)
   Genes: NODE_1_3087445_3086606 or NODE_1_3086593_3085820
   KEGG R05595; MetaNetX MNXR109706

8. (S)-3-Hydroxyhexadecanoyl-CoA:NAD+ oxidoreductase, EC 1.1.1.35
   NAD + (S)-3-Hydroxyhexadecanoyl-CoA <-> H+ + NADH + 3-Oxopalmitoyl-CoA  (cytosol)
   Genes: NODE_1_2612441_2610255 or NODE_1_1003059_1000918
   KEGG R04737; MetaNetX MNXR100548

9. (S)-3-Hydroxydodecanoyl-CoA:NAD+ oxidoreductase, EC 1.1.1.35
   NAD + (S)-3-Hydroxydodecanoyl-CoA <-> H+ + NADH + 3-Oxododecanoyl-CoA  (cytosol)
   Genes: NODE_1_2612441_2610255 or NODE_1_1003059_1000918
   KEGG R04741; MetaNetX MNXR100546

10. (S)-Hydroxydecanoyl-CoA:NAD+ oxidoreductase, EC 1.1.1.35
   NAD + (S)-Hydroxydecanoyl-CoA <-> H+ + NADH + 3-Oxodecanoyl-CoA  (cytosol)
   Genes: NODE_1_2612441_2610255 or NODE_1_1003059_1000918
   KEGG R04743; MetaNetX MNXR100545

11. (S)-Hydroxyoctanoyl-CoA:NAD+ oxidoreductase, EC 1.1.1.35
   NAD + (S)-Hydroxyoctanoyl-CoA <-> H+ + NADH + 3-Oxooctanoyl-CoA  (cytosol)
   Genes: NODE_1_2612441_2610255 or NODE_1_1003059_1000918
   KEGG R04745; MetaNetX MNXR100544

12. 3alpha,7alpha,24-trihydroxy-5beta-cholestanoyl-CoA:NAD+ oxidoreductase, EC 1.1.1.35
   NAD + 3alpha,7alpha,24-Trihydroxy-5beta-cholestanoyl-CoA <-> H+ + NADH + 3alpha,7alpha-Dihydroxy-5beta-24-oxocholestanoyl-CoA  (cytosol)
   Genes: NODE_1_2612441_2610255 or NODE_1_1003059_1000918
   KEGG R04810; MetaNetX MNXR109134

13. 3alpha,7alpha,12alpha,24-tetrahydroxy-5beta-cholestanoyl-CoA:NAD+ oxidoreductase, EC 1.1.1.35
   NAD + 3alpha,7alpha,12alpha,24-Tetrahydroxy-5beta-cholestanoyl-CoA <-> H+ + NADH + 3alpha,7alpha,12alpha-Trihydroxy-5beta-24-oxocholestanoyl-CoA  (cytosol)
   Genes: NODE_1_2612441_2610255 or NODE_1_1003059_1000918
   KEGG R04812; MetaNetX MNXR109136

14. 3alpha,7alpha,12alpha,24-tetrahydroxy-5beta-cholestanoyl-CoA:NAD+ oxidoreductase, EC 1.1.1.35
   NAD + (24R,25R)-3alpha,7alpha,12alpha,24-Tetrahydroxy-5beta-cholestan-26- oyl-CoA <-> H+ + NADH + 3alpha,7alpha,12alpha-Trihydroxy-5beta-24-oxocholestanoyl-CoA  (cytosol)
   Genes: NODE_1_2612441_2610255 or NODE_1_1003059_1000918

15. (3S)-3-Hydroxyacyl-CoA:NAD+ oxidoreductase, EC 1.1.1.35
   NAD + (Hydroxymethylphenyl)succinyl-CoA <-> H+ + NADH + Benzoylsuccinyl-CoA  (cytosol)
   Genes: NODE_1_2612441_2610255 or NODE_1_1003059_1000918
   KEGG R05575; MetaNetX MNXR109693

16. (S)-3-hydroxyacyl-CoA:NAD+ oxidoreductase, EC 1.1.1.35
   H+ + NADH + 3-Oxoadipyl-CoA -> NAD + (3S)-3-Hydroxyadipyl-CoA  (cytosol)
   Genes: NODE_1_2612441_2610255 or NODE_1_1003059_1000918
   KEGG R06941; MetaNetX MNXR100555

17. pyruvate ferredoxin oxidoreductase, EC 1.2.7.1
   H+ + CO2 + Acetyl-CoA + 2 Reducedferredoxin <-> Pyruvate + CoA + 2 Oxidizedferredoxin  (cytosol)
   Genes: NODE_2_571375_567872

18. (3S)-3-Hydroxyacyl-CoA:NAD+ oxidoreductase, EC 1.1.1.35
   NAD + (S)-3-Hydroxyacyl-CoA <-> H+ + NADH + 3-Oxoacyl-CoA  (cytosol)
   Genes: NODE_1_2612441_2610255 or NODE_1_1003059_1000918
   KEGG R01778; MetaNetX MNXR100551

19. (S)-3-Hydroxytetradecanoyl-CoA:NAD+ oxidoreductase, EC 1.1.1.35
   H+ + NADH + 3-Oxotetradecanoyl-CoA -> NAD + (S)-3-Hydroxytetradecanoyl-CoA  (cytosol)
   Genes: NODE_1_2612441_2610255 or NODE_1_1003059_1000918
   KEGG R04739; MetaNetX MNXR100547

20. rxn07680, EC 1.1.1.35
   NAD + 3-Hydroxy-OPC8-CoA <-> H+ + NADH + 3-Oxo-OPC8-CoA  (cytosol)
   Genes: NODE_1_2612441_2610255 or NODE_1_1003059_1000918
   KEGG R07890; MetaNetX MNXR111473

21. rxn07684, EC 1.1.1.35
   NAD + 3-Hydroxy-OPC6-CoA <-> H+ + NADH + 3-Oxo-OPC6-CoA  (cytosol)
   Genes: NODE_1_2612441_2610255 or NODE_1_1003059_1000918
   KEGG R07894; MetaNetX MNXR111477

22. rxn07688, EC 1.1.1.35
   NAD + 3-Hydroxy-OPC4-CoA <-> H+ + NADH + 3-Oxo-OPC4-CoA  (cytosol)
   Genes: NODE_1_2612441_2610255 or NODE_1_1003059_1000918
   KEGG R07898; MetaNetX MNXR111481

23. 3-hydroxy-5-methylhex-4-enoyl-CoA:NAD+ oxidoreductase, EC 1.1.1.35
   NAD + 3-Hydroxy-5-methylhex-4-enoyl-CoA <-> H+ + NADH + 5-Methyl-3-oxo-4-hexenoyl-CoA  (cytosol)
   Genes: NODE_1_2612441_2610255 or NODE_1_1003059_1000918
   KEGG R08094; MetaNetX MNXR111673

24. 3-hydroxyacyl-CoA dehydrogenase (3-oxooctadecanoyl-CoA), EC 1.1.1.35
   NAD + (S)-3-Hydroxyoctadecanoyl-CoA -> H+ + NADH + 3-Oxostearoyl-CoA  (cytosol)
   Genes: NODE_1_2612441_2610255 or NODE_1_1003059_1000918

25. 3-Hydroxy-2-methylpropanoate:NAD+ oxidoreductase, EC 1.1.1.35
   NAD + (2R)-3-hydroxy-2-methylpropanoate <-> H+ + NADH + (2S)-2-methyl-3-oxopropanoate  (cytosol)
   Genes: NODE_1_2612441_2610255 or NODE_1_1003059_1000918

Subsystem: pyruvate fermentation to butanoate